One subsystem of NT5037 (franciscozorrilla/melanie_screen_GEMs), a genome-scale metabolic model of an organism or community that the file does not name: 5 reactions and 5 genes.
The model file names no subsystems; reactions are grouped by the subsystem or pathway that their identifiers have in BiGG, VMH, KEGG or MetaCyc, so a group may be only a fragment of its pathway.

- ATP + Deamino-NAD+ + L-Glutamine + H2O → AMP + L-Glutamate + H+ + NAD+ + Diphosphate in the cytosol. Nicotinate-mononucleotide adenylyltransferase (EC 6.3.5.1), encoded by NC_014376_1_2478.
- H2O + NMN → Phosphate + N Ribosylnicotinamide C11H15N2O5 in the cytosol. Nicotinamide ribonucleotide phosphohydrolase (EC 3.1.3.5), encoded by NC_014376_1_2856 or NC_014376_1_3547.
- Phosphate + N Ribosylnicotinamide C11H15N2O5 ⇌ H+ + Nicotinamide + Alpha-D-Ribose 1-phosphate in the cytosol. Purine nucleoside phosphorylase (EC 2.4.2.1), encoded by NC_014376_1_3362 or NC_014376_1_490.
- ATP + Nicotinate D-ribonucleoside → ADP + H+ + Nicotinate D-ribonucleotide in the cytosol. Nicotinate D-ribonucleotide synthase (ATP) (EC 2.7.1.173), encoded by NC_014376_1_2856.
- H2O + Nicotinate D-ribonucleotide → Phosphate + Nicotinate D-ribonucleoside in the cytosol. 5'-nucleotidase (EC 3.1.3.5), encoded by NC_014376_1_3547.

Genes: NC_014376_1_2478, NC_014376_1_2856, NC_014376_1_3547, NC_014376_1_3362, NC_014376_1_490

Subsystem: NAD Metabolism